De Novo Triacylglycerol Biosynthesis TG(20:0/i-22:0/i-14:0) (SMP0034379, PW035281)

Organism: Homo sapiens
Category: Metabolic

Reactions and transport:
1. NADH + Dihydroxyacetone phosphate + Hydrogen Ion => NAD + Glycerol 3-phosphate; catalysed by Glycerol-3-phosphate dehydrogenase [NAD(+)], cytoplasmic (GPD1)
2. Eicosanoyl-CoA + Glycerol 3-phosphate => Coenzyme A + LPA(20:0/0:0); catalysed by Glycerol-3-phosphate acyltransferase 1, mitochondrial (GPAM)
3. LPA(20:0/0:0) + Isodocosanoyl-CoA => Coenzyme A + PA(20:0/i-22:0); catalysed by 1-acyl-sn-glycerol-3-phosphate acyltransferase alpha (AGPAT1)
4. Water + PA(20:0/i-22:0) => DG(20:0/i-22:0/0:0) + Phosphate; catalysed by Phosphatidate phosphatase LPIN1 (LPIN1)
5. DG(20:0/i-22:0/0:0) + Isotetradecanoyl-CoA => Coenzyme A + TG(20:0/i-22:0/i-14:0); catalysed by Diacylglycerol O-acyltransferase 1 (DGAT1)

Linked pathways:
Glycolysis via Dihydroxyacetone phosphate

Proteins:
Glycerol-3-phosphate acyltransferase 1, mitochondrial (GPAM, Q9HCL2); Glycerol-3-phosphate dehydrogenase [NAD(+)], cytoplasmic (GPD1, P21695); 1-acyl-sn-glycerol-3-phosphate acyltransferase alpha (AGPAT1, Q99943); Diacylglycerol O-acyltransferase 1 (DGAT1, O75907); Phosphatidate phosphatase LPIN1 (LPIN1, Q14693)

Metabolites:
Coenzyme A; DG(20:0/i-22:0/0:0); Dihydroxyacetone phosphate; Eicosanoyl-CoA; Glycerol 3-phosphate; Hydrogen Ion; Isodocosanoyl-CoA; Isotetradecanoyl-CoA; LPA(20:0/0:0); NAD; NADH; PA(20:0/i-22:0); Phosphate; TG(20:0/i-22:0/i-14:0); Water

Description:
A triglyceride (TG, triacylglycerol, TAG, or triacylglyceride) is an ester derived from glycerol and three fatty acids. Triglycerides are the main constituents of body fat in humans and other animals, as well as vegetable fat. They are also present in the blood to enable the bidirectional transference of adipose fat and blood glucose from the liver, and are a major component of human skin oils. (Wikipedia) De novo biosynthesis of triglycerides is also known as the phosphatidic acid pathway, and it is mainly associated with the liver and adipose tissue. All membrane-localized enzymes are coloured dark green in the image. First, dihydroxyacetone phosphate (or glycerone phosphate) from glycolysis is used by the cytosolic enzyme glycerol-3-phosphate dehydrogenase [NAD(+)] to synthesize sn-glycerol 3-phosphate. Second, the mitochondrial outer membrane enzyme glycerol-3-phosphate acyltransferase esterifies an acyl-group to the sn-1 position of sn-glycerol 3-phosphate to form 1-acyl-sn-glycerol 3-phosphate (lysophosphatidic acid or LPA). The next three steps are localized to the endoplasmic reticulum membrane. The enzyme 1-acyl-sn-glycerol-3-phosphate acyltransferase converts LPA into phosphatidic acid (1,2-diacyl-sn-glycerol 3-phosphate) by esterifying an acyl-group to the sn-2 position of the glycerol backbone. Next, magnesium-dependent phosphatidate phosphatase catalyzes the conversion of phosphatidic acid into diacylglycerol. Last, the enzyme diacylglycerol O-acyltransferase synthesizes triacylglycerol from diacylglycerol and a fatty acyl-CoA.

References:
PMID 18238778, PMID 21873652, PMID 16214399, PMID 8944226, PMID 24549054, PMID 7772607, PMID 14702039, PMID 17974005